EMBL GEMs Alistipes shahii WAL 8301: Murein Biosynthesis
Organism: Alistipes shahii WAL 8301
9 reactions and 4 genes.
The model file names no subsystems; reactions are grouped by the subsystem or pathway that their identifiers have in BiGG, VMH, KEGG or MetaCyc, so a group may be only a fragment of its pathway.

1. Murein D,D-carboxypeptidase (murein5p3p) (periplasm), EC 3.4.16.4
   H2O + Two linked disacharide pentapeptide and tripeptide murein units (uncrosslinked, middle of chain) -> D-Alanine + Two linked disacharide tetrapeptide and tripeptide murein units (uncrosslinked, middle of chain)  (periplasm)

2. Murein polymerizing transglycosylase
   2 Undecaprenyl-diphospho-N-acetylmuramoyl-(N-acetylglucosamine)-L-ala-D-glu-meso-2,6-diaminopimeloyl-D-ala-D-ala [cytosol] -> 2 H+ [cytosol] + 2 Undecaprenyl diphosphate [cytosol] + Two linked disacharide pentapeptide murein units (uncrosslinked, middle of chain) [periplasm]
   Genes: NQ492_RS07760 or NQ492_RS09785 or WP_044053896.1

3. Murein crosslinking transpeptidase 1A:(A2pm->D-ala) (periplasm)
   Two linked disacharide pentapeptide murein units (uncrosslinked, middle of chain) -> D-Alanine + Two disacharide linked murein units, pentapeptide crosslinked tetrapeptide (A2pm->D-ala) (middle of chain)  (periplasm)
   Genes: NQ492_RS04800

4. Murein D,D-carboxypeptidase (murein5px4p) (periplasm), EC 3.4.16.4
   H2O + Two disacharide linked murein units, pentapeptide crosslinked tetrapeptide (A2pm->D-ala) (middle of chain) -> D-Alanine + Two disacharide linked murein units, tetrapeptide corsslinked tetrapeptide (A2pm->D-ala) (middle of chain)  (periplasm)

5. Murein crosslinking transpeptidase 1B:(A2pm->A2pm) (periplasm)
   Two linked disacharide pentapeptide murein units (uncrosslinked, middle of chain) -> D-Alanyl-D-alanine + Two disacharide linked murein units, pentapeptide corsslinked tripeptide (A2pm->A2pm) (middle of chain)  (periplasm)
   Genes: NQ492_RS04800

6. Murein L,D-carboxypeptidase (murein5px3p) (periplasm), EC 3.4.17.13
   H2O + Two disacharide linked murein units, pentapeptide corsslinked tripeptide (A2pm->A2pm) (middle of chain) -> D-Alanyl-D-alanine + Two disacharide linked murein units, tripeptide crosslinked tripeptide (A2pm->A2pm) (middle of chain)  (periplasm)

7. Murein polymerizing transglycosylase 2 (three linked units)
   Undecaprenyl-diphospho-N-acetylmuramoyl-(N-acetylglucosamine)-L-ala-D-glu-meso-2,6-diaminopimeloyl-D-ala-D-ala [cytosol] + Two linked disacharide pentapeptide murein units (uncrosslinked, middle of chain) [periplasm] -> H+ [cytosol] + Undecaprenyl diphosphate [cytosol] + Three linked disacharide pentapeptide murein units (uncrosslinked, middle of chain) [periplasm]
   Genes: WP_044053896.1

8. Murein crosslinking transpeptidase 1A:(A2pm->D-ala) (periplasm)
   Three linked disacharide pentapeptide murein units (uncrosslinked, middle of chain) -> 2 D-Alanine + Three disacharide linked murein units (pentapeptide crosslinked tetrapeptide (A2pm->D-ala) tetrapeptide corsslinked tetrapeptide (A2pm->D-ala)) (middle of chain)  (periplasm)
   Genes: NQ492_RS04800

9. Murein D,D-carboxypeptidase (murein5px4px4p) (periplasm), EC 3.4.16.4
   H2O + Three disacharide linked murein units (pentapeptide crosslinked tetrapeptide (A2pm->D-ala) tetrapeptide corsslinked tetrapeptide (A2pm->D-ala)) (middle of chain) -> D-Alanine + Three disacharide linked murein units (tetrapeptide crosslinked tetrapeptide (A2pm->D-ala) & tetrapeptide corsslinked tetrapeptide (A2pm->D-ala)) (middle of chain)  (periplasm)